O-Antigen nucleotide sugar biosynthesis - Bdellovibrio bacteriovorus 109J
KEGG pathway bbac00541
Organism: Bdellovibrio bacteriovorus 109J (Prokaryotes > Bacteria > Bdellovibrionota > Bdellovibrio)
Derived from the reference map by orthology, which does not show that the pathway is active here.
Class: Metabolism > Glycan biosynthesis and metabolism

UDP-ManNAc3NAcA biosynthesis, UDP-GlcNAc => UDP-ManNAc3NAcA (module M01035, partly present)
1. UDP-N-acetyl-alpha-D-glucosamine => UDP-N-acetyl-2-amino-2-deoxy-D-glucuronate. UDP-N-acetyl-alpha-D-glucosamine + 2 NAD+ + H2O <=> UDP-N-acetyl-2-amino-2-deoxy-D-glucuronate + 2 NADH + 2 H+ (R00421, EC 1.1.1.136). Catalysed by UDP-N-acetyl-D-glucosamine/UDP-N-acetyl-D-galactosamine dehydrogenase: EP01_04570.
2. UDP-N-acetyl-2-amino-2-deoxy-D-glucuronate => UDP-2-acetamido-2-deoxy-alpha-D-ribo-hex-3-uluronate. UDP-N-acetyl-2-amino-2-deoxy-D-glucuronate + NAD+ <=> UDP-2-acetamido-2-deoxy-alpha-D-ribo-hex-3-uluronate + NADH + H+ (R10140, EC 1.1.1.335). Catalysed by UDP-N-acetyl-2-amino-2-deoxyglucuronate dehydrogenase: EP01_04555.
3. UDP-2-acetamido-2-deoxy-alpha-D-ribo-hex-3-uluronate => UDP-2-acetamido-3-amino-2,3-dideoxy-alpha-D-glucuronate. UDP-2-acetamido-2-deoxy-alpha-D-ribo-hex-3-uluronate + L-Glutamate <=> UDP-2-acetamido-3-amino-2,3-dideoxy-alpha-D-glucuronate + 2-Oxoglutarate (R10141, EC 2.6.1.98). Catalysed by UDP-2-acetamido-2-deoxy-ribo-hexuluronate aminotransferase: EP01_04625, EP01_07515.
4. UDP-2-acetamido-3-amino-2,3-dideoxy-alpha-D-glucuronate => UDP-2,3-diacetamido-2,3-dideoxy-alpha-D-glucuronate. Acetyl-CoA + UDP-2-acetamido-3-amino-2,3-dideoxy-alpha-D-glucuronate <=> CoA + UDP-2,3-diacetamido-2,3-dideoxy-alpha-D-glucuronate (R10100, EC 2.3.1.201). Catalysed by UDP-2-acetamido-3-amino-2,3-dideoxy-glucuronate N-acetyltransferase: EP01_04560.
5. UDP-2,3-diacetamido-2,3-dideoxy-alpha-D-glucuronate => UDP-2,3-diacetamido-2,3-dideoxy-alpha-D-mannuronate. Reaction R09600. No gene is listed for this step.

dTDP-D-Fuc4NAc biosynthesis, Glc-1P => dTDP-D-Fuc4NAc (module M01025, partly present)
1. D-Glucose 1-phosphate => dTDP-glucose. dTTP + D-Glucose 1-phosphate <=> Diphosphate + dTDP-glucose (R02328, EC 2.7.7.24). Catalysed by glucose-1-phosphate thymidylyltransferase: EP01_05420.
2. dTDP-glucose => dTDP-4-oxo-6-deoxy-D-glucose. dTDP-glucose <=> dTDP-4-oxo-6-deoxy-D-glucose + H2O (R06513, EC 4.2.1.46). Catalysed by dTDP-glucose 4,6-dehydratase: EP01_05415.
3. dTDP-4-oxo-6-deoxy-D-glucose => dTDP-4-amino-4,6-dideoxy-D-galactose. dTDP-4-amino-4,6-dideoxy-D-galactose + 2-Oxoglutarate <=> dTDP-4-oxo-6-deoxy-D-glucose + L-Glutamate (R04438, EC 2.6.1.59). Catalysed by dTDP-4-amino-4,6-dideoxygalactose transaminase: EP01_05425.
4. dTDP-4-amino-4,6-dideoxy-D-galactose => dTDP-4-acetamido-4,6-dideoxy-alpha-D-galactose. Reaction R10142. No gene is listed for this step.

Further reactions
- UDP-N-acetyl-alpha-D-glucosamine => UDP-2-acetamido-4-dehydro-2,6-dideoxyglucose. UDP-N-acetyl-alpha-D-glucosamine <=> UDP-2-acetamido-4-dehydro-2,6-dideoxyglucose + H2O (R10266, EC 4.2.1.135). Catalysed by UDP-N-acetylglucosamine 4,6-dehydratase: EP01_04620.
- CDP-glucose => CDP-4-dehydro-6-deoxy-D-glucose. CDP-glucose <=> CDP-4-dehydro-6-deoxy-D-glucose + H2O (R02426, EC 4.2.1.45). Catalysed by CDP-glucose 4,6-dehydratase: EP01_04515.
- UDP-N-acetyl-D-galactosamine => UDP-N-acetyl-D-galactosaminuronic acid. UDP-N-acetyl-D-galactosamine + 2 NAD+ + H2O <=> UDP-N-acetyl-D-galactosaminuronic acid + 2 NADH + 2 H+ (R06894, EC 1.1.1.-). Catalysed by UDP-N-acetyl-D-glucosamine/UDP-N-acetyl-D-galactosamine dehydrogenase: EP01_04570.
- D-Mannose 1-phosphate <=> GDP-mannose. GTP + D-Mannose 1-phosphate <=> Diphosphate + GDP-mannose (R00885, EC 2.7.7.13). Catalysed by mannose-1-phosphate guanylyltransferase / mannose-6-phosphate isomerase: EP01_00040.
- D-Glucose 1-phosphate <=> UDP-glucose. UTP + D-Glucose 1-phosphate <=> Diphosphate + UDP-glucose (R00289, EC 2.7.7.9). Catalysed by UTP--glucose-1-phosphate uridylyltransferase: EP01_11375.
- N-Acetyl-alpha-D-glucosamine 1-phosphate => UDP-N-acetyl-alpha-D-glucosamine. UTP + N-Acetyl-alpha-D-glucosamine 1-phosphate <=> Diphosphate + UDP-N-acetyl-alpha-D-glucosamine (R00416, EC 2.7.7.23). Catalysed by bifunctional UDP-N-acetylglucosamine pyrophosphorylase / glucosamine-1-phosphate N-acetyltransferase: EP01_02325.

Other genes on the map
- EP01_01100: dehydrogenase [K01784; EC 5.1.3.2]

Modules complete in this genome
- CMP-KDO biosynthesis, ribulose-5P => CMP-KDO (M00063)
